GCF_001718795.1 (allons42/eBiota): Sulfur metabolism
Organism: an organism or community that the file does not name
4 reactions and 4 genes.
The model file names no subsystems; reactions are grouped by the subsystem or pathway that their identifiers have in BiGG, VMH, KEGG or MetaCyc, so a group may be only a fragment of its pathway.

- Adenosine 5'-phosphosulfate + Reduced thioredoxin -> AMP + 2 H+ + Sulfite + Oxidized thioredoxin in the cytosol. Adenosine 5'-phosphosulfate reductase; (EC 1.8.4.10), encoded by WP_069241661.1.
- 5 H+ + 3 NADPH + Sulfite -> 3 H2O + Hydrogen sulfide + 3 NADP+ in the cytosol. Sulfite reductase (NADPH2) (EC 1.8.1.2), encoded by WP_040141480.1.
- Reduced FMN + O2 + Taurine -> Aminoacetaldehyde + FMN + H+ + H2O + Sulfite in the cytosol. FMNH2 dependent monooxygenase, encoded by WP_069241953.1.
- Aminoacetaldehyde + H2O + NAD+ -> Glycine + 2 H+ + NADH in the cytosol. Aminoacetaldehyde oxidation, encoded by WP_040144852.1.

Genes: WP_040144852.1, WP_069241661.1, WP_069241953.1, WP_040141480.1